# Fatty acid metabolism - Candidatus Karelsulcia muelleri CARI
KEGG pathway sum01212
Organism: Candidatus Karelsulcia muelleri CARI (Prokaryotes > Bacteria > Bacteroidota > Karelsulcia)
The steps and any description are KEGG's general ones. This genome's genes are matched to them by orthology.
Class: Pathway map

Reactions:
  Acetyl-[acyl-carrier protein] + Malonyl-[acyl-carrier protein] => Acetoacetyl-[acp]. Acetyl-[acyl-carrier protein] + Malonyl-[acyl-carrier protein] <=> Acetoacetyl-[acp] + CO2 + Acyl-carrier protein (R04355, EC 2.3.1.179). Catalysed by 3-oxoacyl-[acyl-carrier-protein] synthase II: fabF (SMCARI_015).
  Butyryl-[acp] + Malonyl-[acyl-carrier protein] => 3-Oxohexanoyl-[acp]. Butyryl-[acp] + Malonyl-[acyl-carrier protein] <=> 3-Oxohexanoyl-[acp] + CO2 + Acyl-carrier protein (R04952, EC 2.3.1.179). Catalysed by 3-oxoacyl-[acyl-carrier-protein] synthase II: fabF.
  Hexanoyl-[acp] + Malonyl-[acyl-carrier protein] => 3-Oxooctanoyl-[acp]. Hexanoyl-[acp] + Malonyl-[acyl-carrier protein] <=> 3-Oxooctanoyl-[acp] + CO2 + Acyl-carrier protein (R04957, EC 2.3.1.179). Catalysed by 3-oxoacyl-[acyl-carrier-protein] synthase II: fabF.
  Octanoyl-[acp] + Malonyl-[acyl-carrier protein] => 3-Oxodecanoyl-[acp]. Octanoyl-[acp] + Malonyl-[acyl-carrier protein] <=> 3-Oxodecanoyl-[acp] + CO2 + Acyl-carrier protein (R04960, EC 2.3.1.179). Catalysed by 3-oxoacyl-[acyl-carrier-protein] synthase II: fabF.
  Decanoyl-[acp] + Malonyl-[acyl-carrier protein] => 3-Oxododecanoyl-[acp]. Decanoyl-[acp] + Malonyl-[acyl-carrier protein] <=> 3-Oxododecanoyl-[acp] + CO2 + Acyl-carrier protein (R04963, EC 2.3.1.179). Catalysed by 3-oxoacyl-[acyl-carrier-protein] synthase II: fabF.
  Dodecanoyl-[acyl-carrier protein] + Malonyl-[acyl-carrier protein] => 3-Oxotetradecanoyl-[acp]. Dodecanoyl-[acyl-carrier protein] + Malonyl-[acyl-carrier protein] <=> 3-Oxotetradecanoyl-[acp] + CO2 + Acyl-carrier protein (R04726, EC 2.3.1.179). Catalysed by 3-oxoacyl-[acyl-carrier-protein] synthase II: fabF.
  Tetradecanoyl-[acp] + Malonyl-[acyl-carrier protein] => 3-Oxohexadecanoyl-[acp]. Tetradecanoyl-[acp] + Malonyl-[acyl-carrier protein] <=> 3-Oxohexadecanoyl-[acp] + CO2 + Acyl-carrier protein (R04968, EC 2.3.1.179). Catalysed by 3-oxoacyl-[acyl-carrier-protein] synthase II: fabF.
  Hexadecanoyl-[acp] => 3-Oxostearoyl-[acp]. Hexadecanoyl-[acp] + Malonyl-[acyl-carrier protein] <=> 3-Oxostearoyl-[acp] + Acyl-carrier protein + CO2 (R07762, EC 2.3.1.179). Catalysed by 3-oxoacyl-[acyl-carrier-protein] synthase II: fabF.
